A KEGG organism pathway
Organism: Promicromonospora sp. MS192 (Prokaryotes > Bacteria > Actinomycetota > Promicromonospora)
The steps and any description are KEGG's general ones. This genome's genes are matched to them by orthology.
Only part of this genome's gene assignments is listed here.

## Reaction sequence 1 (genes listed for only part of it)
Step 1: UDP => dUDP. dUDP + Thioredoxin disulfide + H2O <=> Thioredoxin + UDP (R02018, EC 1.17.4.1). Catalysed by ribonucleoside-diphosphate reductase alpha chain: nrdE (ACO229_26330).
Step 2: dUDP <=> dUTP. ATP + dUDP <=> ADP + dUTP (R02331, EC 2.7.4.6). Catalysed by nucleoside-diphosphate kinase: ndk (ACO229_13295).
Step 3: dUTP => dUMP. dUTP + H2O <=> dUMP + Diphosphate (R02100, EC 3.6.1.23). Catalysed by dUTP diphosphatase: dut (ACO229_04625).
Step 4: dUMP => dTMP. Reaction R02101 or R06613.
Step 5: dTMP => dTDP. ATP + dTMP <=> ADP + dTDP (R02094, EC 2.7.4.9). Catalysed by dTMP kinase: tmk (ACO229_19960).
Step 6: dTDP <=> dTTP. ATP + dTDP <=> ADP + dTTP (R02093, EC 2.7.4.6). Catalysed by nucleoside-diphosphate kinase: ndk.

## Reaction sequence 2
Step 1: ADP => dADP. dADP + Thioredoxin disulfide + H2O <=> Thioredoxin + ADP (R02017, EC 1.17.4.1). Catalysed by ribonucleoside-diphosphate reductase alpha chain: nrdE.
Step 2: dADP => dATP. ATP + dADP <=> ADP + dATP (R01137, EC 2.7.4.6). Catalysed by nucleoside-diphosphate kinase: ndk.
Step 3: New starting compound: GDP => dGDP. dGDP + Thioredoxin disulfide + H2O <=> GDP + Thioredoxin (R02019, EC 1.17.4.1). Catalysed by ribonucleoside-diphosphate reductase alpha chain: nrdE.
Step 4: dGDP => dGTP. ATP + dGDP <=> ADP + dGTP (R01857, EC 2.7.4.6). Catalysed by nucleoside-diphosphate kinase: ndk.
Step 5: New starting compound: CDP => dCDP. dCDP + Thioredoxin disulfide + H2O <=> Thioredoxin + CDP (R02024, EC 1.17.4.1). Catalysed by ribonucleoside-diphosphate reductase alpha chain: nrdE.
Step 6: dCDP <=> dCTP. ATP + dCDP <=> ADP + dCTP (R02326, EC 2.7.4.6). Catalysed by nucleoside-diphosphate kinase: ndk.
Step 7: New starting compound: UDP => dUDP. Reaction R02018 (nrdE), as in step 1 of reaction sequence 1.
Step 8: dUDP <=> dUTP. Reaction R02331 (ndk), as in step 2 of reaction sequence 1.

## Reaction sequence 3 (genes listed for only part of it)
Step 1: UMP <=> UDP. ATP + UMP <=> ADP + UDP (R00158, EC 2.7.4.22). Catalysed by uridylate kinase: pyrH (ACO229_13175).
Step 2: UDP <=> UTP. ATP + UDP <=> ADP + UTP (R00156, EC 2.7.4.6). Catalysed by nucleoside-diphosphate kinase: ndk.
Step 3: UTP => CTP. Reaction R00571 or R00573.
Step 4: CTP <=> CDP. ATP + CDP <=> ADP + CTP (R00570, EC 2.7.4.6). Catalysed by nucleoside-diphosphate kinase: ndk.

## Further reactions
* L-Glutamine => Carbamoyl phosphate. 2 ATP + L-Glutamine + HCO3- + H2O <=> 2 ADP + Orthophosphate + L-Glutamate + Carbamoyl phosphate (R00575, EC 6.3.5.5). Catalysed by carbamoyl-phosphate synthase large subunit: carB (ACO229_09240); carbamoyl-phosphate synthase small subunit: carA (ACO229_09245).
* Orotate + 5-Phospho-alpha-D-ribose 1-diphosphate <=> Orotidine 5'-phosphate. Orotidine 5'-phosphate + Diphosphate <=> Orotate + 5-Phospho-alpha-D-ribose 1-diphosphate (R01870, EC 2.4.2.10). Catalysed by orotate phosphoribosyltransferase: pyrE (ACO229_20605).
* Orotidine 5'-phosphate => UMP. Orotidine 5'-phosphate <=> UMP + CO2 (R00965, EC 4.1.1.23). Catalysed by orotidine-5'-phosphate decarboxylase: pyrF (ACO229_09235).
* Uracil => UMP. UMP + Diphosphate <=> Uracil + 5-Phospho-alpha-D-ribose 1-diphosphate (R00966, EC 2.4.2.9). Catalysed by uracil phosphoribosyltransferase: upp (ACO229_23175); pyrimidine operon attenuation protein / uracil phosphoribosyltransferase: pyrR (ACO229_09265).
* dUMP => dUDP. ATP + dUMP <=> ADP + dUDP (R02098, EC 2.7.4.9). Catalysed by dTMP kinase: tmk.
* CMP <=> CDP. ATP + CMP <=> ADP + CDP (R00512, EC 2.7.4.25). Catalysed by CMP/dCMP kinase: cmk (ACO229_06075).
* dCMP <=> dCDP. ATP + dCMP <=> ADP + dCDP (R01665, EC 2.7.4.25). Catalysed by CMP/dCMP kinase: cmk.
* 2'-Deoxy-5-hydroxymethylcytidine-5'-diphosphate => 2'-Deoxy-5-hydroxymethylcytidine-5'-triphosphate. 2'-Deoxy-5-hydroxymethylcytidine-5'-diphosphate + ATP <=> 2'-Deoxy-5-hydroxymethylcytidine-5'-triphosphate + ADP (R00139, EC 2.7.4.6). Catalysed by nucleoside-diphosphate kinase: ndk.
* dCTP => dUTP. dCTP + H2O <=> dUTP + Ammonia (R02325, EC 3.5.4.13). Catalysed by dCTP deaminase: dcd (ACO229_22830).

This pathway is Pyrimidine metabolism - Promicromonospora sp. MS192.
KEGG pathway proz00240
Class: Metabolism > Nucleotide metabolism

## Modules complete in this genome
* Pyrimidine deoxyribonucleotide biosynthesis, UDP => dTTP (M00938)
